Sulfur cycle - Caminibacter pacificus
KEGG pathway cpaf01320
Organism: Caminibacter pacificus (Prokaryotes > Bacteria > Campylobacterota > Caminibacter)
The steps and any description are KEGG's general ones. This genome's genes are matched to them by orthology.
Class: Pathway map

Sulfur is one of the six most common chemical elements CHNOPS that constitute living organisms. This map shows a biogeochemical cycle of sulfur compounds and how different microorganisms are responsible for chemical transformations under different environments including atmospheric, hydrospheric and lithospheric environments. Details of chemical reactions and responsible enzymes are shown in map00920 for Sulfur metabolism. Here chemical transformations are represented by KEGG modules, including sulfur reduction from elemental sulfur to hydrogen sulfide by sulfur-reducing bacteria and archaea, sulfide oxidation from hydrogen sulfide to elemental sulfur by sulfur-oxidizing phototrophs, sulfur oxidataion from thiosulfate to sulfate by sulfur-oxidizing chemotrophs, dissimilatory sulfate reduction by sulfate-reducing bacteria and archaea, and assimilatory sulfate reduction by both prokaryotes and eukaryotes excluding animals.

Reactions:
- Sulfate => Adenylyl sulfate. ATP + Sulfate <=> Diphosphate + Adenylyl sulfate (R00529, EC 2.7.7.4). Catalysed by sulfate adenylyltransferase: C6V80_06395.
- Hydrogen sulfide => L-Cysteine. O-Acetyl-L-serine + Hydrogen sulfide <=> L-Cysteine + Acetate (R00897, EC 2.5.1.47). Catalysed by cysteine synthase: C6V80_00860.

Modules complete in this genome:
- Cysteine biosynthesis, serine => cysteine (M00021)
